One subsystem of JX_bin_7_pep (JianfengLiu1/Biohydrogen_GEMs_iMeta), a genome-scale metabolic model of an organism or community that the file does not name: 6 reactions and 6 genes.
The model file names no subsystems; reactions are grouped by the subsystem or pathway that their identifiers have in BiGG, VMH, KEGG or MetaCyc, so a group may be only a fragment of its pathway.

1. Calcium transport via ABC system, EC 3.6.3.8
   ATP [cytosol] + Calcium [extracellular space] + H2O [cytosol] => ADP [cytosol] + Calcium [cytosol] + H+ [cytosol] + Phosphate [cytosol]
   Genes: JX_bin_7_GM001306

2. NADH dehydrogenase (demethylmenaquinone-8 & 0 protons)
   2-Demethylmenaquinone 8 + H+ + NADH => 2-Demethylmenaquinol 8 + NAD+  (cytosol)
   Genes: JX_bin_7_GM000785

3. NADPH Quinone Reductase (Menaquinone-8)
   H+ + Menaquinone 8 + NADPH => Menaquinol 8 + NADP+  (cytosol)
   Genes: JX_bin_7_GM000548

4. Nitrite Reductase (NADH), EC 1.7.1.15, 1.7.1.4
   5 H+ + 3 NADH + Nitrite => 2 H2O + 3 NAD+ + Ammonium  (cytosol)

5. Thioredoxin reductase (NADPH), EC 1.6.4.5, 1.8.1.9
   H+ + NADPH + Oxidized thioredoxin => NADP+ + Reduced thioredoxin  (cytosol)
   Genes: JX_bin_7_GM000163 or JX_bin_7_GM001043 or JX_bin_7_GM001251

6. NADH dehydrogenase (menaquinone-8 & 3 protons) (periplasm), EC 1.6.5.3
   4 H+ [cytosol] + Menaquinone 8 [cytosol] + NADH [cytosol] => 3 H+ [periplasm] + Menaquinol 8 [cytosol] + NAD+ [cytosol]

Subsystem: Oxidative Phosphorylation